Fructose and mannose metabolism in Thioflavicoccus mobilis 8321
Subsystem of KBase model GCF_000327045.1, a genome-scale metabolic model of Thioflavicoccus mobilis 8321. It holds 3 reactions and 4 genes.
The model file names no subsystems; reactions are grouped by the subsystem or pathway that their identifiers have in BiGG, VMH, KEGG or MetaCyc, so a group may be only a fragment of its pathway.

1. D-Fructose 1-phosphate D-glyceraldehyde-3-phosphate-lyase, EC 4.1.2.13
   D-fructose-1-phosphate <-> Glycerone-phosphate + D-Glyceraldehyde  (cytosol)
   Genes: THIMO_RS01860 and THIMO_RS10410

2. D-Mannose 6-phosphate 1,6-phosphomutase, EC 5.4.2.8
   D-mannose-6-phosphate <-> D-Mannose1-phosphate  (cytosol)
   Genes: THIMO_RS04665

3. GDP:D-mannose-1-phosphate guanylyltransferase, EC 2.7.7.22
   GDP + D-Mannose1-phosphate <-> Phosphate + GDP-mannose  (cytosol)
   Genes: THIMO_RS04660

Genes: THIMO_RS01860, THIMO_RS10410, THIMO_RS04660, THIMO_RS04665